Lactobacillus brevis ATCC 367 (princebaban11-AxcGod/Cognibiota_Insilico): Ubiquinone and other terpenoid-quinone biosynthesis
Organism: Levilactobacillus brevis ATCC 367
3 reactions and 2 genes.
The model file names no subsystems; reactions are grouped by the subsystem or pathway that their identifiers have in BiGG, VMH, KEGG or MetaCyc, so a group may be only a fragment of its pathway.

1. 1,4-dihydroxy-2-naphthoate octaprenyltransferase (EC 2.5.1.74)
   Phytyl diphosphate + 1,4-Dihydroxy-2-naphthoate <=> Carbon dioxide + Diphosphate + Demethylphylloquinone  (cytosol)
   Genes: 387344.13.peg.2170

2. 2-heptaprenyl-1,4-naphthoquinone methyltransferase (EC 2.1.1.163)
   S-Adenosyl-L-methionine + Demethylphylloquinone <=> S-Adenosyl-L-homocysteine + Proton + Vitamin-K  (cytosol)
   Genes: 387344.13.peg.1815

3. S-adenosylmethione:2-demthylmenaquinone methyltransferase (menaquinone 8)
   2-Demethylmenaquinone 8 + S-Adenosyl-L-methionine <=> S-Adenosyl-L-homocysteine + Proton + Menaquinone 8  (cytosol)
   Genes: 387344.13.peg.1815

Genes: 387344.13.peg.1815, 387344.13.peg.2170